One subsystem of 645464.3 (emmamglass/Bacterial_Pathogens_GENRE_Database), a genome-scale metabolic model of Campylobacter jejuni subsp. jejuni M1: 19 reactions and 15 genes.
The model file names no subsystems; reactions are grouped by the subsystem or pathway that their identifiers have in BiGG, VMH, KEGG or MetaCyc, so a group may be only a fragment of its pathway.
The model names genes by KEGG entries, such as cjm:CJM1_0742. These are probably homologs, not this organism's own genes.

reaction | equation | compartment | EC | gene rule | PMID
4-hydroxy-3-polyprenylbenzoate carboxy-lyase | 2-Polyprenylphenol + CO2 <-> 4-Hydroxy-3-polyprenylbenzoate + H+ | cytosol | 4.1.1.- | cjm:CJM1_0742 or cju:C8J_0507 | -
Polyisopentenylpyrolinate:4-hydroxybenzoate nonaprenyltransferase | Polyprenyl diphosphate + 4-Hydroxybenzoate <-> PPi + H+ + 4-Hydroxy-3-polyprenylbenzoate | cytosol | 2.5.1.-, 2.5.1.39 | cju:C8J_0161 | -
RXN-2562 | delta-Tocopherol + S-Adenosyl-L-methionine -> beta-Tocopherol + S-Adenosyl-homocysteine + H+ | cytosol | 2.1.1.95 | non:NOS3756_12040 | -
R05614 | 2-Octaprenyl-3-methyl-5-hydroxy-6-methoxy-1,4-benzoquinone + S-Adenosyl-L-methionine <-> Ubiquinone-8 + S-Adenosyl-homocysteine + 3 H+ | cytosol | 2.1.1.64 | hdu:HD_1750 or csf:CSUB8523_0044 or egm:AYC65_00615 | -
S-Adenosyl-L-Methionine:3-(All-Trans-Octaprenyl)Benzene-1,2-Diol 2-O-Methyltransferase | 2-Octaprenyl-6-hydroxyphenol + S-Adenosyl-L-methionine <-> 2-Octaprenyl-6-methoxyphenol + S-Adenosyl-homocysteine + H+ | cytosol | 2.1.1.222 | hdu:HD_1750 or csf:CSUB8523_0044 or egm:AYC65_00615 | -
S-Adenosyl-L-Methionine:3-Polyprenylcatechol 1-O-Methyltransferase; | 3-Polyprenylcatechol + S-Adenosyl-L-methionine <-> 2-Polyprenyl-6-methoxyphenol + S-Adenosyl-homocysteine + H+ | cytosol | 2.1.1.-, 2.1.1.222 | hdu:HD_1750 or csf:CSUB8523_0044 or egm:AYC65_00615 | -
R08781 | 2-Polyprenyl-3-methyl-5-hydroxy-6-methoxy-1,4-benzoquinone + S-Adenosyl-L-methionine <-> S-Adenosyl-homocysteine + Q | cytosol | 2.1.1.114, 2.1.1.64 | hdu:HD_1750 or csf:CSUB8523_0044 or egm:AYC65_00615 | -
R08774 | 2-Polyprenyl-6-methoxy-1,4-benzoquinone + S-Adenosyl-L-methionine <-> 2-Polyprenyl-3-methyl-6-methoxy-1,4-benzoquinone + S-Adenosyl-homocysteine + H+ | cytosol | 2.1.1.201 | wol:WD_0393 or cju:C8J_0301 | -
S-Adenosyl-L-Methione:Demethylmenaquinone Methyltransferase | 2dmmq7 + S-Adenosyl-L-methionine <-> S-Adenosyl-homocysteine + H+ + mql7 | cytosol | 2.1.1.163 | wol:WD_0393 or cju:C8J_0301 | -
S-adenosyl-L-methione:demethylmenaquinol methyltransferase | Demethylmenaquinol + S-Adenosyl-L-methionine <-> S-Adenosyl-homocysteine + H+ + Menaquinol | cytosol | 2.1.1.163 | wol:WD_0393 or cju:C8J_0301 | -
Nadh:Menaquinone Oxidoreductase | mql7 + NADH + H+ <-> Menaquinol + NAD | cytosol | 1.6.5.2 | meth:MBMB1_1731 | -
S-adenosyl-L-methionine:gamma-tocopherol 5-O-methyltransferase | gamma-Tocopherol + S-Adenosyl-L-methionine -> Vitamin E + S-Adenosyl-homocysteine + H+ | cytosol | 2.1.1.95 | non:NOS3756_12040 | -
Tyrosine Transaminase | L-Tyrosine + 2-Oxoglutarate <-> p-hydroxyphenylpyruvate + L-Glutamate | cytosol | 2.6.1.1, 2.6.1.5, 2.6.1.57 | cju:C8J_0713 or cju:C8J_0294 | -
R08588 | Dehypoxanthine futalosine -> Cyclic de-hypoxanthine futalosine + 2 H+ | cytosol | 1.21.-.- | tmai:FVE67_02820 or cju:C8J_0435 | -
rxn03397_c | 2-Octaprenyl-6-methoxy-1,4-benzoquinone + S-Adenosyl-L-methionine -> 2-Octaprenyl-3-methyl-6-methoxy-1,4-benzoquinone + S-Adenosyl-homocysteine + H+ | cytosol | 2.1.1.201 | wol:WD_0393 or cju:C8J_0301 | -
rxn04674 | Demethylphylloquinone + S-Adenosyl-L-methionine -> S-Adenosyl-homocysteine + H+ + Vitamin K1 | cytosol | 2.1.1.163 | wol:WD_0393 or cju:C8J_0301 | -
Nadh:Phylloquinone Oxidoreductase | Vitamin K1 + AH2 <-> Phytonadiol + A | cytosol | 1.6.5.2 | meth:MBMB1_1731 | -
4-Hydroxybenzoyl-CoA hydrolase | 4-Hydroxybenzoyl-CoA + H2O -> CoA + H+ + 4-Hydroxybenzoate | cytosol | 3.1.2.23 | ebh:BSEPE_1076 | -
All-Trans-Octaprenyl-Diphosphate:4-Hydroxybenzoate 3-Octaprenyltransferase | Farnesylfarnesylgeraniol + 4-Hydroxybenzoate -> PPi + H+ + 3-Octaprenyl-4-hydroxybenzoate | cytosol | 2.5.1.-, 2.5.1.39 | cju:C8J_0161 | -

Genes: cjm:CJM1_0742, cju:C8J_0507, non:NOS3756_12040, cju:C8J_0161, cju:C8J_0713, cju:C8J_0294, meth:MBMB1_1731, hdu:HD_1750, csf:CSUB8523_0044, egm:AYC65_00615, tmai:FVE67_02820, cju:C8J_0435, wol:WD_0393, cju:C8J_0301, ebh:BSEPE_1076

Subsystem: Ubiquinone and other terpenoid-quinone biosynthesis